One subsystem of AGORA 1.03 Escherichia sp. 3_2_53FAA, a genome-scale metabolic model of Escherichia sp. 3_2_53FAA: 26 reactions and 26 genes.

- inner core oligosaccharide lipid A (E coli) + UDPglucose -> glucosyl-inner core oligosaccharide lipid A + H+ + UDP in the cytosol. glucosyltransferase I (LPS core synthesis), encoded by 469598.5.peg.4434.
- galactosyl-glucosyl-inner core oligosaccharide lipid A + UDPglucose -> glucosyl-galactosyl-glucosyl-inner core oligosaccharide lipid A + H+ + UDP in the cytosol. glucosyltransferase II (LPS core synthesis), encoded by 469598.5.peg.4432.
- glucosyl-galactosyl-glucosyl-inner core oligosaccharide lipid A + UDPglucose -> glucosyl-glucosyl-galactosyl-glucosyl-inner core oligosaccharide lipid A + H+ + UDP in the cytosol. glucosyltransferase III (LPS core synthesis), encoded by 469598.5.peg.4429.
- D-Arabinose 5-phosphate + H2O + Phosphoenolpyruvate <-> 3-Deoxy-D-manno-octulosonate 8-phosphate + phosphate in the cytosol. 3-deoxy-D-manno-octulosonic-acid 8-phosphate synthease, reversible, encoded by 469598.5.peg.2339.
- H2O + 3-Deoxy-D-manno-octulosonate 8-phosphate -> 3-Deoxy-D-manno-2-octulosonate + phosphate in the cytosol. 3-deoxy-manno-octulosonate-8-phosphatase (EC 3.1.3.45), encoded by 469598.5.peg.1019.
- CTP + 3-Deoxy-D-manno-2-octulosonate -> CMP-3-deoxy-D-manno-octulosonate + Diphosphate in the cytosol. 3-deoxy-manno-octulosonate cytidylyltransferase (EC 2.7.7.38), encoded by 469598.5.peg.75.
- CMP-3-deoxy-D-manno-octulosonate + KDO-lipid IV(A) <-> CMP + H+ + KDO(2)-lipid IV(A) in the cytosol. 3-deoxy-D-manno-octulosonic acid transferase, encoded by 469598.5.peg.4436.
- Dodecanoyl-ACP (n-C12:0ACP) + KDO(2)-lipid IV(A) -> acyl carrier protein + KDO(2)-lipid IV(A) with laurate in the cytosol. Endotoxin Synthesis (lauroyl transferase) (EC 2.3.1.241), encoded by 469598.5.peg.3011.
- KDO(2)-lipid IV(A) with laurate + Myristoyl-ACP (n-C14:0ACP) -> acyl carrier protein + KDO(2)-lipid (A) in the cytosol. Endotoxin Synthesis (myristoyl transferase) (EC 2.3.1.243), encoded by 469598.5.peg.2122 or 469598.5.peg.886.
- ADP-L-glycero-D-manno-heptose + KDO(2)-lipid (A) -> ADP + H+ + heptosyl-kdo2-lipidA in the cytosol. heptosyltransferase I (LPS core synthesis) (EC 2.4), encoded by 469598.5.peg.4426.
- ADP-L-glycero-D-manno-heptose + heptosyl-kdo2-lipidA -> ADP + H+ + heptosyl-heptosyl-kdo2-lipidA in the cytosol. heptosyltransferase II (LPS core synthesis) (EC 2), encoded by 469598.5.peg.4425.
- ATP + heptosyl-heptosyl-kdo2-lipidA -> ADP + H+ + phospho-heptosyl-heptosyl-kdo2-lipidA in the cytosol. LPS heptose kinase I (LPS core synthesis), encoded by 469598.5.peg.4433.
- ADP-L-glycero-D-manno-heptose + phospho-heptosyl-heptosyl-kdo2-lipidA -> ADP + H+ + heptosyl-phospho-heptosyl-heptosyl-kdo2-lipidA in the cytosol. heptosyltransferase III (LPS core synthesis), encoded by 469598.5.peg.4435.
- ATP + heptosyl-phospho-heptosyl-heptosyl-kdo2-lipidA -> ADP + H+ + phospho-heptosyl-phospho-heptosyl-heptosyl-kdo2-lipidA in the cytosol. LPS heptose kinase II (LPS core synthesis), encoded by 469598.5.peg.4430.
- CMP-3-deoxy-D-manno-octulosonate + 2,3,23-Tetrakis(beta-hydroxymyristoyl)-D-glucosaminyl-1,6-beta-D-glucosamine 1,4-bisphosphate -> CMP + H+ + KDO-lipid IV(A) in the cytosol. 3-deoxy-D-manno-octulosonic acid transferase (EC 2.4.99.12), encoded by 469598.5.peg.4436.
- Sedoheptulose 7-phosphate <-> D-Glycero-D-manno-heptose 7-phosphate in the cytosol. sedoheptulose 7-phosphate isomerase (reversible), encoded by 469598.5.peg.1066 or 469598.5.peg.722.
- ATP + D-Glycero-D-manno-heptose 7-phosphate -> ADP + D-Glycero-D-manno-heptose 1,7-bisphosphate + H+ in the cytosol. D-glycero-D-manno-heptose 7-phosphate kinase, encoded by 469598.5.peg.1156.
- D-Glycero-D-manno-heptose 1,7-bisphosphate + H2O -> D-Glycero-D-manno-heptose 1-phosphate + phosphate in the cytosol. D-glycero-D-manno-heptose 1,7-bisphosphate phosphatase, encoded by 469598.5.peg.3991.
- ATP + D-Glycero-D-manno-heptose 1-phosphate + H+ -> ADP-D-glycero-D-manno-heptose + Diphosphate in the cytosol. D-glycero-D-manno-hepose 1-phosphate adenyltransferase (EC 2.7.7.70), encoded by 469598.5.peg.1156.
- ADP-D-glycero-D-manno-heptose -> ADP-L-glycero-D-manno-heptose in the cytosol. ADP-D-glycero-D-manno-heptose epimerase (EC 5.1.3.20), encoded by 469598.5.peg.4424.
- dTDP-4-dehydro-6-deoxy-L-mannose(2-) + H+ + NADPH <-> dTDP-L-rhamnose + NADP+ in the cytosol. dTDP-4-dehydrorhamnose reductase, reversible, encoded by 469598.5.peg.2619.
- H2O + UDP-3-O-(3-hydroxytetradecanoyl)-N-acetylglucosamine -> acetate + UDP-3-O-(3-hydroxytetradecanoyl)-D-glucosamine in the cytosol. UDP-3-O-acetylglucosamine deacetylase (EC 3.5.1.108), encoded by 469598.5.peg.3883.
- (R)-3-Hydroxytetradecanoyl-[acyl-carrier protein] + UDP-3-O-(3-hydroxytetradecanoyl)-D-glucosamine -> acyl carrier protein + H+ + UDP-2,3-bis(3-hydroxytetradecanoyl)glucosamine in the cytosol. UDP-3-O-(3-hydroxymyristoyl)glucosamine acyltransferase (EC 2.3.1.191), encoded by 469598.5.peg.3969.
- 2,3-Bis(3-hydroxytetradecanoyl)-beta-D-glucosaminyl 1-phosphate + UDP-2,3-bis(3-hydroxytetradecanoyl)glucosamine -> H+ + Lipid A Disaccharide + UDP in the cytosol. Lipid A disaccaride synthase (EC 2.4.1.182), encoded by 469598.5.peg.3972.
- ATP + Lipid A Disaccharide -> ADP + H+ + 2,3,23-Tetrakis(beta-hydroxymyristoyl)-D-glucosaminyl-1,6-beta-D-glucosamine 1,4-bisphosphate in the cytosol. Tetraacyldisaccharide 4kinase (EC 2.7.1.130), encoded by 469598.5.peg.78.
- H2O + UDP-2,3-bis(3-hydroxytetradecanoyl)glucosamine -> 2 H+ + 2,3-Bis(3-hydroxytetradecanoyl)-beta-D-glucosaminyl 1-phosphate + UMP in the cytosol. UDP-sugar hydrolase (EC 3.6.1.54), encoded by 469598.5.peg.450.

Genes: 469598.5.peg.4424, 469598.5.peg.4436, 469598.5.peg.3011, 469598.5.peg.2122, 469598.5.peg.886, 469598.5.peg.4434, 469598.5.peg.4432, 469598.5.peg.4429, 469598.5.peg.1156, 469598.5.peg.3991, 469598.5.peg.4433, 469598.5.peg.4430, 469598.5.peg.4426, 469598.5.peg.4425, 469598.5.peg.4435, 469598.5.peg.75, 469598.5.peg.1019, 469598.5.peg.2339, 469598.5.peg.3972, 469598.5.peg.1066, 469598.5.peg.722, 469598.5.peg.2619, 469598.5.peg.78, 469598.5.peg.3969, 469598.5.peg.3883, 469598.5.peg.450

Subsystem: Lipopolysaccharide biosynthesis